Atrazine degradation - Pseudomonas sp. NBB
KEGG pathway psnd00791
Organism: Pseudomonas sp. NBB (Prokaryotes > Bacteria > other Gammaproteobacteria > Pseudomonas)
Derived from the reference map by orthology, which does not show that the pathway is active here.
Only part of this genome's gene assignments is listed here.
Class: Metabolism > Xenobiotics biodegradation and metabolism

## Reactions
* Urea => CO2. Urea + H2O <=> CO2 + 2 Ammonia (R00131, EC 3.5.1.5). Catalysed by urease subunit alpha: ureC (NY023_13205); urease subunit gamma: NY023_13195.
* Urea => HCO3-. Urea + 2 H2O <=> HCO3- + 2 Ammonia (R13420, EC 3.5.1.5). Catalysed by urease subunit alpha: ureC; urease subunit gamma: NY023_13195.
